De Novo Triacylglycerol Biosynthesis TG(a-25:0/8:0/21:0) (PW148617)

Organism: Mus musculus
Category: Metabolic
Propagated by homology from PW039997

Summary
A triglyceride (TG, triacylglycerol, TAG, or triacylglyceride) is an ester derived from glycerol and three fatty acids. Triglycerides are the main constituents of body fat in humans and other animals, as well as vegetable fat. They are also present in the blood to enable the bidirectional transference of adipose fat and blood glucose from the liver, and are a major component of human skin oils. (Wikipedia) De novo biosynthesis of triglycerides is also known as the phosphatidic acid pathway, and it is mainly associated with the liver and adipose tissue. All membrane-localized enzymes are coloured dark green in the image. First, dihydroxyacetone phosphate (or glycerone phosphate) from glycolysis is used by the cytosolic enzyme glycerol-3-phosphate dehydrogenase [NAD(+)] to synthesize sn-glycerol 3-phosphate. Second, the mitochondrial outer membrane enzyme glycerol-3-phosphate acyltransferase esterifies an acyl-group to the sn-1 position of sn-glycerol 3-phosphate to form 1-acyl-sn-glycerol 3-phosphate (lysophosphatidic acid or LPA). The next three steps are localized to the endoplasmic reticulum membrane. The enzyme 1-acyl-sn-glycerol-3-phosphate acyltransferase converts LPA into phosphatidic acid (1,2-diacyl-sn-glycerol 3-phosphate) by esterifying an acyl-group to the sn-2 position of the glycerol backbone. Next, magnesium-dependent phosphatidate phosphatase catalyzes the conversion of phosphatidic acid into diacylglycerol. Last, the enzyme diacylglycerol O-acyltransferase synthesizes triacylglycerol from diacylglycerol and a fatty acyl-CoA.

Reactions among these elements
1. Dihydroxyacetone phosphate + NADH => Glycerol 3-phosphate + NAD; enzyme: Glycerol-3-phosphate dehydrogenase [NAD(+)], cytoplasmic (Gpd1)
2. Anteisopentacosanoyl-CoA + Glycerol 3-phosphate => Coenzyme A + LysoPA(a-25:0/0:0); enzyme: Glycerol-3-phosphate acyltransferase (Gpam)
3. LysoPA(a-25:0/0:0) + Octanoyl-CoA => Coenzyme A + PA(a-25:0/8:0); enzyme: 1-Acyl-sn-glycerol-3-phosphate acyltransferase
4. PA(a-25:0/8:0) + Water => DG(a-25:0/8:0/0:0) + Phosphate; enzyme: Phosphatidate phosphatase
5. DG(a-25:0/8:0/0:0) + Heneicosanoyl-CoA => TG(a-25:0/8:0/21:0) + Coenzyme A; enzyme: Diacylglycerol O-acyltransferase

Proteins
Glycerol-3-phosphate dehydrogenase [NAD(+)], cytoplasmic (Gpd1, P13707)

Metabolites
Anteisopentacosanoyl-CoA; Coenzyme A; DG(a-25:0/8:0/0:0); Dihydroxyacetone phosphate; Glycerol 3-phosphate; Heneicosanoyl-CoA; Hydrogen Ion; LysoPA(a-25:0/0:0); NAD; NADH; Octanoyl-CoA; PA(a-25:0/8:0); Phosphate; TG(a-25:0/8:0/21:0); Water